Basal transcription factors - Desulfurococcus amylolyticus DSM 16532
KEGG pathway dfd03022
Organism: Desulfurococcus amylolyticus DSM 16532 (Prokaryotes > Archaea > Thermoproteota > Desulfurococcus)
Projected from a reference pathway through KEGG orthologs, so not all of it need apply to this organism.
Class: Genetic Information Processing > Transcription

## Genes
- Desfe_0156: Transcription factor TFIIB cyclin-related protein [K03124]
- Desfe_1043: Transcription factor TFIIB cyclin-related protein [K03124]
- Desfe_0646: TATA binding protein of transcription factor TFIID [K03120]
- Desfe_1367: Transcription factor TFIIE, alpha subunit [K03136]
